One subsystem of KBase model GCF_000389635.1, a genome-scale metabolic model of Clostridium pasteurianum BC1: 19 reactions and 31 genes.
The model file names no subsystems; reactions are grouped by the subsystem or pathway that their identifiers have in BiGG, VMH, KEGG or MetaCyc, so a group may be only a fragment of its pathway.

reaction | equation | compartment | EC | gene rule | PMID
ATP:oxaloacetate carboxy-lyase (transphosphorylating;phosphoenolpyruvate-forming) | ATP + Oxaloacetate -> ADP + CO2 + Phosphoenolpyruvate | cytosol | 4.1.1.49 | CLOPA_RS16155 | -
ATP:pyruvate 2-O-phosphotransferase | ATP + Pyruvate <-> ADP + Phosphoenolpyruvate + H+ | cytosol | 2.7.1.40 | CLOPA_RS15360 and CLOPA_RS16875 | -
2-phospho-D-glycerate hydro-lyase (phosphoenolpyruvate-forming) | 2-Phospho-D-glycerate <-> H2O + Phosphoenolpyruvate | cytosol | 4.2.1.11 | CLOPA_RS17165 | -
D-Glyceraldehyde-3-phosphate:NAD+ oxidoreductase(phosphorylating) | NAD + Phosphate + Glyceraldehyde3-phosphate <-> NADH + H+ + 1,3-Bisphospho-D-glycerate | cytosol | 1.2.1.12, 1.2.1.59 | CLOPA_RS17185 | -
ATP:3-phospho-D-glycerate 1-phosphotransferase | ATP + 3-Phosphoglycerate <-> ADP + 1,3-Bisphospho-D-glycerate | cytosol | 2.7.2.3 | CLOPA_RS17180 | -
3-Phospho-D-glyceroyl phosphate phosphohydrolase | H2O + 1,3-Bisphospho-D-glycerate -> Phosphate + H+ + 3-Phosphoglycerate | cytosol | 3.6.1.7 | CLOPA_RS11110 | -
2-Phospho-D-glycerate 2,3-phosphomutase | 2-Phospho-D-glycerate <-> 3-Phosphoglycerate | cytosol | 5.4.2.1, 5.4.2.11, 5.4.2.12 | CLOPA_RS06280 or CLOPA_RS17170 | -
(S)-Lactate:NAD+ oxidoreductase | NAD + L-Lactate <-> NADH + Pyruvate + H+ | cytosol | 1.1.1.27 | CLOPA_RS22685 and CLOPA_RS14005 | -
pyruvate:thiamin diphosphate acetaldehydetransferase (decarboxylating) | Pyruvate + TPP + H+ -> CO2 + 2-Hydroxyethyl-ThPP | cytosol | 1.2.4.1, 2.2.1.6, 4.1.1.1 | CLOPA_RS02470 or (CLOPA_RS06180 and CLOPA_RS10505 and CLOPA_RS06175) | -
rxn00544 | TPP + Acetaldehyde <-> 2-Hydroxyethyl-ThPP | cytosol | 4.1.1.1 | CLOPA_RS02470 | -
D-glyceraldehyde-3-phosphate aldose-ketose-isomerase | Glyceraldehyde3-phosphate <-> Glycerone-phosphate | cytosol | 5.3.1.1 | CLOPA_RS17175 | -
glycogen synthase (ADPGlc) | ADPglucose + glycogen(n-1) <-> ADP + Glycogen | cytosol | 2.4.1.21 | CLOPA_RS11225 | -
acetyl-CoA:enzyme N6-(dihydrolipoyl)lysine S-acetyltransferase | Acetyl-CoA + Dihydrolipoamide <-> CoA + S-Acetyldihydrolipoamide | cytosol | 2.3.1.12 | CLOPA_RS05355 | -
Ethanol:NAD+ oxidoreductase | NAD + Ethanol <-> NADH + H+ + Acetaldehyde | cytosol | 1.1.1.1, 1.1.1.71 | CLOPA_RS04495 and CLOPA_RS06425 and CLOPA_RS06670 and CLOPA_RS08380 and CLOPA_RS16795 and CLOPA_RS04970 | -
Acetaldehyde:NAD+ oxidoreductase | H2O + NAD + Acetaldehyde -> NADH + Acetate + 2 H+ | cytosol | 1.2.1.3, 1.2.1.5 | CLOPA_RS18960 and CLOPA_RS18950 | -
alpha-D-Glucose 1-phosphate 1,6-phosphomutase | Glucose-1-phosphate <-> D-glucose-6-phosphate | cytosol | 5.4.2.2, 5.4.2.5 | CLOPA_RS14375 and CLOPA_RS04185 | -
alpha-D-Glucose 6-phosphate ketol-isomerase | D-glucose-6-phosphate <-> beta-D-Glucose 6-phosphate | cytosol | 5.1.3.15, 5.3.1.9 | CLOPA_RS06675 and CLOPA_RS20845 | -
beta-D-Glucose 6-phosphate ketol-isomerase | beta-D-Glucose 6-phosphate <-> D-fructose-6-phosphate | cytosol | 5.3.1.9 | CLOPA_RS06675 and CLOPA_RS20845 | -
D-glyceraldehyde 3-phosphate:NADP+ oxidoreductase | H2O + NADP + Glyceraldehyde3-phosphate -> NADPH + 2 H+ + 3-Phosphoglycerate | cytosol | 1.2.1.9 | CLOPA_RS16510 | -

Genes: CLOPA_RS16155, CLOPA_RS02470, CLOPA_RS15360, CLOPA_RS16875, CLOPA_RS17185, CLOPA_RS18960, CLOPA_RS18950, CLOPA_RS06675, CLOPA_RS20845, CLOPA_RS22685, CLOPA_RS14005, CLOPA_RS17175, CLOPA_RS11225, CLOPA_RS05355, CLOPA_RS17180, CLOPA_RS06280, CLOPA_RS17170, CLOPA_RS11110, CLOPA_RS04495, CLOPA_RS06425, CLOPA_RS06670, CLOPA_RS08380, CLOPA_RS16795, CLOPA_RS04970, CLOPA_RS06180, CLOPA_RS10505, CLOPA_RS06175, CLOPA_RS17165, CLOPA_RS14375, CLOPA_RS04185, CLOPA_RS16510

Subsystem: Glycolysis / Gluconeogenesis